Taurine and hypotaurine metabolism - Mycoplasmoides gallisepticum NC08_2008.031-4-3P
KEGG pathway mgan00430
Organism: Mycoplasmoides gallisepticum NC08_2008.031-4-3P (Prokaryotes > Bacteria > Mycoplasmatota > Mycoplasmoides)
The steps and any description are KEGG's general ones. This genome's genes are matched to them by orthology.
Class: Metabolism > Metabolism of other amino acids

Phosphate acetyltransferase-acetate kinase pathway, acetyl-CoA => acetate (module M00579, complete in this genome):
1. Acetyl-CoA <=> Acetyl phosphate. Acetyl-CoA + Orthophosphate <=> CoA + Acetyl phosphate (R00230, EC 2.3.1.8). Catalysed by phosphate acetyltransferase: pta (HFMG08NCA_4702).
2. Acetyl phosphate <=> Acetate. ATP + Acetate <=> ADP + Acetyl phosphate (R00315, EC 2.7.2.1). Catalysed by acetate kinase: ackA (HFMG08NCA_3583).

Modules complete in this genome:
  Phosphate acetyltransferase-acetate kinase pathway, acetyl-CoA => acetate (M00579)
